Purine catabolism in Escherichia coli P0299438 2
Subsystem of AGORA2 Escherichia coli P0299438 2, a genome-scale metabolic model of Escherichia coli P0299438 2, version 2.01. It holds 14 reactions and 16 genes.

1. 5aizc decarboxylase, EC 4.1.1.21
   5-amino-1-(5-phospho-D-ribosyl)imidazole-4-carboxylate + proton → 5-amino-1-(5-phospho-D-ribosyl)imidazole + Carbon dioxide  (cytosol)
   Genes: (ECP02994382_RS00850 and ECP02994382_RS00845) or ECP02994382_RS00845 or ECP02994382_RS00850

2. Adenosine Deaminase, EC 3.5.4.4
   Adenosine + Water + proton → Inosine + Ammonium  (cytosol)
   Genes: ECP02994382_RS07450

3. Purine-Nucleoside Phosphorylase (Inosine), EC 2.4.2.1, 2.4.2.15
   Inosine + hydrogenphosphate ⇌ Hypoxanthine + alpha-D-Ribose 1-phosphate  (cytosol)
   Genes: ECP02994382_RS23185 or ECP02994382_RS12560

4. Purine-Nucleoside Phosphorylase (Deoxyinosine), EC 2.4.2.1, 2.4.2.4
   Deoxyinosine + hydrogenphosphate ⇌ 2-Deoxy-D-ribose 1-phosphate + Hypoxanthine  (cytosol)
   Genes: ECP02994382_RS23185 or ECP02994382_RS12560

5. Purine-Nucleoside Phosphorylase (Deoxyadenosine), EC 2.4.2.1
   2-deoxyadenosine + hydrogenphosphate ⇌ 2-Deoxy-D-ribose 1-phosphate + Adenine  (cytosol)
   Genes: ECP02994382_RS23185 or ECP02994382_RS12560

6. Purine-Nucleoside Phosphorylase (Deoxyguanosine), EC 2.4.2.1, 2.4.2.4
   Deoxyguanosine + hydrogenphosphate ⇌ 2-Deoxy-D-ribose 1-phosphate + Guanine  (cytosol)
   Genes: ECP02994382_RS23185 or ECP02994382_RS12560

7. Purine-Nucleoside Phosphorylase (Guanosine), EC 2.4.2.1, 2.4.2.15
   Guanosine + hydrogenphosphate ⇌ Guanine + alpha-D-Ribose 1-phosphate  (cytosol)
   Genes: ECP02994382_RS23185 or ECP02994382_RS12560

8. adenosine hydrolase, EC 3.2.2.8
   Adenosine + Water → Adenine + D-ribose  (cytosol)
   Genes: ECP02994382_RS11310 or ECP02994382_RS23435

9. allantoinase, EC 3.5.2.5
   Allantoin + Water → allantoate + proton  (cytosol)
   Genes: ECP02994382_RS00795

10. 5-Nucleotidase (IMP), EC 3.1.3.5, 3.1.3.99
   Water + IMP → Inosine + hydrogenphosphate  (cytosol)
   Genes: ECP02994382_RS06665

11. ureidoglycolate dehydrogenase, EC 1.1.1.154
   Nicotinamide adenine dinucleotide + (-)-Ureidoglycolate → proton + Nicotinamide adenine dinucleotide - reduced + Oxalureate  (cytosol)
   Genes: ECP02994382_RS00820

12. (S)-urdglyc[c]:nad[c]P+ oxidoreductase, EC 1.1.1.154
   Nicotinamide adenine dinucleotide phosphate + (-)-Ureidoglycolate ⇌ proton + Nicotinamide adenine dinucleotide phosphate - reduced + Oxalureate  (cytosol)
   Genes: ECP02994382_RS00820

13. Xanthine phosphoribosyltransferase, reversible, EC 2.4.2.22, 2.4.2.8
   Diphosphate + Xanthosine 5-phosphate ⇌ 5-Phospho-alpha-D-ribose 1-diphosphate + Xanthine  (cytosol)
   Genes: ECP02994382_RS23930 or ECP02994382_RS00525

14. Xanthine:NAD+ Oxidoreductase, EC 1.17.1.4
   Water + Nicotinamide adenine dinucleotide + Xanthine → proton + Nicotinamide adenine dinucleotide - reduced + Urate  (cytosol)
   Genes: ECP02994382_RS05695 or (ECP02994382_RS15065 and ECP02994382_RS15075 and ECP02994382_RS15070)